One subsystem of Path2Models BMID000000141537, a genome-scale metabolic model of Penicillium chrysogenum (strain ATCC 28089 / DSM 1075 / Wisconsin 54-1255): 4 reactions and 3 genes.
The model assigns no subsystems; reactions are grouped by the KEGG pathway of their KEGG reaction, so a group may be only a fragment of its pathway. Arrows are two-way because the pipeline did not curate directions.

reaction | equation | compartment | EC | gene rule | PMID
R07810_c | H2O + MNXM7904 <=> N-acetyl-D-galactosamine + MNXM9325 | intracellular | 3.2.1.52 | Pc20g10360 | -
R07809_c | H2O + MNXM9280 <=> N-acetyl-D-galactosamine + MNXM9325 | intracellular | 3.2.1.52 | Pc20g10360 | -
R07816_c | H2O + MNXM9324 <=> N-acetyl-D-glucosamine + MNXM9329 | intracellular | 3.2.1.50 | Pc20g05650 | -
MNXR17580_i | H2O + MNXM9339 <=> D-glucopyranuronate + MNXM9322 | intracellular | 3.2.1.31 | Pc16g06900 | -

Genes: Pc20g10360, Pc20g05650, Pc16g06900

Subsystem: Glycosaminoglycan degradation